Biosynthesis of secondary metabolites - Streptococcus sp. NPS 308 (part 1 of 2)
KEGG pathway strn01110
Organism: Streptococcus sp. NPS 308 (Prokaryotes > Bacteria > Bacilli > Streptococcus)
Projected from a reference pathway through KEGG orthologs, so not all of it need apply to this organism.
Class: Pathway map

Valine/isoleucine biosynthesis, pyruvate => valine / 2-oxobutanoate => isoleucine (module M00019, complete in this genome)
Step 1: Pyruvate <=> (S)-2-Acetolactate. (S)-2-Acetolactate + CO2 <=> 2 Pyruvate (R00226, EC 2.2.1.6). Catalysed by acetolactate synthase I/II/III large subunit: ilvB (SNAG_1626); acetolactate synthase I/III small subunit: ilvH (SNAG_1625).
Step 2: (S)-2-Acetolactate <=> 3-Hydroxy-3-methyl-2-oxobutanoic acid (R05071, EC 1.1.1.86). Catalysed by ketol-acid reductoisomerase: ilvC (SNAG_1624).
Step 3: 3-Hydroxy-3-methyl-2-oxobutanoic acid <=> (R)-2,3-Dihydroxy-3-methylbutanoate. (R)-2,3-Dihydroxy-3-methylbutanoate + NADP+ <=> 3-Hydroxy-3-methyl-2-oxobutanoic acid + NADPH + H+ (R04440, EC 1.1.1.86). Catalysed by ketol-acid reductoisomerase: ilvC.
  Alternative to steps 2-3: (S)-2-Acetolactate => (R)-2,3-Dihydroxy-3-methylbutanoate. (R)-2,3-Dihydroxy-3-methylbutanoate + NADP+ <=> (S)-2-Acetolactate + NADPH + H+ (R04439, EC 1.1.1.86). Catalysed by ketol-acid reductoisomerase: ilvC.
Step 4: (R)-2,3-Dihydroxy-3-methylbutanoate <=> 3-Methyl-2-oxobutanoic acid. (R)-2,3-Dihydroxy-3-methylbutanoate <=> 3-Methyl-2-oxobutanoic acid + H2O (R04441, EC 4.2.1.9). Catalysed by dihydroxy-acid dehydratase: ilvD (SNAG_0165).
Step 5: 3-Methyl-2-oxobutanoic acid <=> L-Valine. L-Valine + 2-Oxoglutarate <=> 3-Methyl-2-oxobutanoic acid + L-Glutamate (R01214, EC 2.6.1.42). Catalysed by branched-chain amino acid aminotransferase: ilvE (SNAG_0853).
Step 6: New starting compound: 2-Oxobutanoate <=> (S)-2-Aceto-2-hydroxybutanoate. Pyruvate + 2-Oxobutanoate <=> (S)-2-Aceto-2-hydroxybutanoate + CO2 (R08648, EC 2.2.1.6). Catalysed by acetolactate synthase I/II/III large subunit: ilvB; acetolactate synthase I/III small subunit: ilvH.
Step 7: (S)-2-Aceto-2-hydroxybutanoate <=> (R)-3-Hydroxy-3-methyl-2-oxopentanoate (R05069, EC 1.1.1.86). Catalysed by ketol-acid reductoisomerase: ilvC.
Step 8: (R)-3-Hydroxy-3-methyl-2-oxopentanoate <=> (R)-2,3-Dihydroxy-3-methylpentanoate. (R)-2,3-Dihydroxy-3-methylpentanoate + NADP+ <=> (R)-3-Hydroxy-3-methyl-2-oxopentanoate + NADPH + H+ (R05068, EC 1.1.1.86). Catalysed by ketol-acid reductoisomerase: ilvC.
Step 9: (R)-2,3-Dihydroxy-3-methylpentanoate <=> (S)-3-Methyl-2-oxopentanoic acid. (R)-2,3-Dihydroxy-3-methylpentanoate <=> (S)-3-Methyl-2-oxopentanoic acid + H2O (R05070, EC 4.2.1.9). Catalysed by dihydroxy-acid dehydratase: ilvD.
Step 10: (S)-3-Methyl-2-oxopentanoic acid <=> L-Isoleucine. L-Isoleucine + 2-Oxoglutarate <=> (S)-3-Methyl-2-oxopentanoic acid + L-Glutamate (R02199, EC 2.6.1.42). Catalysed by branched-chain amino acid aminotransferase: ilvE.

Tryptophan biosynthesis, chorismate => tryptophan (module M00023, complete in this genome)
Step 1: Chorismate <=> Anthranilate. Chorismate + Ammonia <=> Anthranilate + Pyruvate + H2O (R00985, EC 4.1.3.27). Catalysed by anthranilate synthase component I: trpE (SNAG_0481); anthranilate synthase component II: pabA (SNAG_0482). Alternatively: Chorismate + L-Glutamine <=> Anthranilate + Pyruvate + L-Glutamate (R00986, EC 4.1.3.27). Catalysed by anthranilate synthase component I: trpE; anthranilate synthase component II: pabA.
Step 2: Anthranilate <=> N-(5-Phospho-D-ribosyl)anthranilate. N-(5-Phospho-D-ribosyl)anthranilate + Diphosphate <=> Anthranilate + 5-Phospho-alpha-D-ribose 1-diphosphate (R01073, EC 2.4.2.18). Catalysed by anthranilate phosphoribosyltransferase: trpD (SNAG_0483).
Step 3: N-(5-Phospho-D-ribosyl)anthranilate <=> 1-(2-Carboxyphenylamino)-1-deoxy-D-ribulose 5-phosphate (R03509, EC 5.3.1.24). Catalysed by phosphoribosylanthranilate isomerase: trpF (SNAG_0485).
Step 4: 1-(2-Carboxyphenylamino)-1-deoxy-D-ribulose 5-phosphate <=> Indoleglycerol phosphate. 1-(2-Carboxyphenylamino)-1-deoxy-D-ribulose 5-phosphate <=> Indoleglycerol phosphate + CO2 + H2O (R03508, EC 4.1.1.48). Catalysed by indole-3-glycerol phosphate synthase: trpC (SNAG_0484).
Step 5: Indoleglycerol phosphate <=> L-Tryptophan. L-Serine + Indoleglycerol phosphate <=> L-Tryptophan + D-Glyceraldehyde 3-phosphate + H2O (R02722, EC 4.2.1.20). Catalysed by tryptophan synthase alpha chain: trpA (SNAG_0487); tryptophan synthase beta chain: trpB_1 (SNAG_0480), trpB_2 (SNAG_0486).

Threonine biosynthesis, aspartate => homoserine => threonine (module M00018, complete in this genome)
Step 1: L-Aspartate <=> 4-Phospho-L-aspartate. ATP + L-Aspartate <=> ADP + 4-Phospho-L-aspartate (R00480, EC 2.7.2.4). Catalysed by aspartate kinase: yclM (SNAG_1552).
Step 2: 4-Phospho-L-aspartate <=> L-Aspartate 4-semialdehyde. L-Aspartate 4-semialdehyde + Orthophosphate + NADP+ <=> 4-Phospho-L-aspartate + NADPH + H+ (R02291, EC 1.2.1.11). Catalysed by aspartate-semialdehyde dehydrogenase: asd (SNAG_1063).
Step 3: L-Aspartate 4-semialdehyde <=> L-Homoserine. L-Homoserine + NAD+ <=> L-Aspartate 4-semialdehyde + NADH + H+ (R01773, EC 1.1.1.3). Catalysed by homoserine dehydrogenase: hom (SNAG_0728). Alternatively: L-Homoserine + NADP+ <=> L-Aspartate 4-semialdehyde + NADPH + H+ (R01775, EC 1.1.1.3). Catalysed by homoserine dehydrogenase: hom.
Step 4: L-Homoserine <=> O-Phospho-L-homoserine. ATP + L-Homoserine <=> ADP + O-Phospho-L-homoserine (R01771, EC 2.7.1.39). Catalysed by homoserine kinase: thrB_1 (SNAG_0729).
Step 5: O-Phospho-L-homoserine <=> L-Threonine. O-Phospho-L-homoserine + H2O <=> L-Threonine + Orthophosphate (R01466, EC 4.2.3.1). Catalysed by threonine synthase: thrC (SNAG_0228).

Leucine biosynthesis, 2-oxoisovalerate => 2-oxoisocaproate (module M00432, complete in this genome)
Step 1: 3-Methyl-2-oxobutanoic acid + Acetyl-CoA <=> alpha-Isopropylmalate. alpha-Isopropylmalate + CoA <=> Acetyl-CoA + 3-Methyl-2-oxobutanoic acid + H2O (R01213, EC 2.3.3.13). Catalysed by 2-isopropylmalate synthase: leuA (SNAG_0891).
Step 2: alpha-Isopropylmalate <=> (2R,3S)-3-Isopropylmalate. alpha-Isopropylmalate <=> 2-Isopropylmaleate + H2O (R03968, EC 4.2.1.33). Catalysed by 3-isopropylmalate/(R)-2-methylmalate dehydratase large subunit: leuC (SNAG_0894); 3-isopropylmalate/(R)-2-methylmalate dehydratase small subunit: leuD (SNAG_0895). Then: (2R,3S)-3-Isopropylmalate <=> 2-Isopropylmaleate + H2O (R04001, EC 4.2.1.33). Catalysed by 3-isopropylmalate/(R)-2-methylmalate dehydratase large subunit: leuC; 3-isopropylmalate/(R)-2-methylmalate dehydratase small subunit: leuD.
Step 3: (2R,3S)-3-Isopropylmalate => 4-Methyl-2-oxopentanoate. (2R,3S)-3-Isopropylmalate + NAD+ <=> (2S)-2-Isopropyl-3-oxosuccinate + NADH + H+ (R04426, EC 1.1.1.85). Catalysed by 3-isopropylmalate dehydrogenase: leuB (SNAG_0892). Then: 4-Methyl-2-oxopentanoate + CO2 <=> (2S)-2-Isopropyl-3-oxosuccinate (R01652). Non-enzymatic.

C10-C20 isoprenoid biosynthesis, bacteria (module M00364, complete in this genome)
Step 1: Dimethylallyl diphosphate + Isopentenyl diphosphate <=> Geranyl diphosphate. Dimethylallyl diphosphate + Isopentenyl diphosphate <=> Diphosphate + Geranyl diphosphate (R01658, EC 2.5.1.1). Catalysed by geranylgeranyl diphosphate synthase, type II: SNAG_0880.
Step 2: Geranyl diphosphate + Isopentenyl diphosphate <=> trans,trans-Farnesyl diphosphate. Geranyl diphosphate + Isopentenyl diphosphate <=> Diphosphate + trans,trans-Farnesyl diphosphate (R02003, EC 2.5.1.10). Catalysed by geranylgeranyl diphosphate synthase, type II: SNAG_0880.
Step 3: trans,trans-Farnesyl diphosphate + Isopentenyl diphosphate <=> Geranylgeranyl diphosphate. trans,trans-Farnesyl diphosphate + Isopentenyl diphosphate <=> Diphosphate + Geranylgeranyl diphosphate (R02061, EC 2.5.1.29). Catalysed by geranylgeranyl diphosphate synthase, type II: SNAG_0880.

Cysteine biosynthesis, serine => cysteine (module M00021, complete in this genome)
Step 1: L-Serine <=> O-Acetyl-L-serine. L-Serine + Acetyl-CoA <=> O-Acetyl-L-serine + CoA (R00586, EC 2.3.1.30). Catalysed by serine O-acetyltransferase: cysE (SNAG_1483).
Step 2: O-Acetyl-L-serine + Hydrogen sulfide <=> L-Cysteine. O-Acetyl-L-serine + Hydrogen sulfide <=> L-Cysteine + Acetate (R00897, EC 2.5.1.47). Catalysed by cysteine synthase: cysK (SNAG_1874).

Lysine biosynthesis, DAP aminotransferase pathway, aspartate => lysine (module M00527, partly present)
Step 1: L-Aspartate <=> 4-Phospho-L-aspartate. Reaction R00480 (yclM), as in step 1 of module M00018.
Step 2: 4-Phospho-L-aspartate <=> L-Aspartate 4-semialdehyde. Reaction R02291 (asd), as in step 2 of module M00018.
Step 3: L-Aspartate 4-semialdehyde <=> (2S,4S)-4-Hydroxy-2,3,4,5-tetrahydrodipicolinate. L-Aspartate 4-semialdehyde + Pyruvate <=> (2S,4S)-4-Hydroxy-2,3,4,5-tetrahydrodipicolinate + H2O (R10147, EC 4.3.3.7). Catalysed by 4-hydroxy-tetrahydrodipicolinate synthase: dapA (SNAG_1062).
Step 4: (2S,4S)-4-Hydroxy-2,3,4,5-tetrahydrodipicolinate <=> 2,3,4,5-Tetrahydrodipicolinate. 2,3,4,5-Tetrahydrodipicolinate + NAD+ + H2O <=> (2S,4S)-4-Hydroxy-2,3,4,5-tetrahydrodipicolinate + NADH + H+ (R04198, EC 1.17.1.8). Catalysed by 4-hydroxy-tetrahydrodipicolinate reductase: dapB (SNAG_0601). Alternatively: 2,3,4,5-Tetrahydrodipicolinate + NADP+ + H2O <=> (2S,4S)-4-Hydroxy-2,3,4,5-tetrahydrodipicolinate + NADPH + H+ (R04199, EC 1.17.1.8). Catalysed by 4-hydroxy-tetrahydrodipicolinate reductase: dapB.
Step 5: 2,3,4,5-Tetrahydrodipicolinate <=> LL-2,6-Diaminoheptanedioate. Reaction R07613. No gene is listed for this step.
Step 6: LL-2,6-Diaminoheptanedioate <=> meso-2,6-Diaminoheptanedioate. Reaction R02735. No gene is listed for this step.
Step 7: meso-2,6-Diaminoheptanedioate <=> L-Lysine. meso-2,6-Diaminoheptanedioate <=> L-Lysine + CO2 (R00451, EC 4.1.1.20). Catalysed by diaminopimelate decarboxylase: lysA (SNAG_0318).

Shikimate pathway, phosphoenolpyruvate + erythrose-4P => chorismate (module M00022, partly present)
Step 1: Phosphoenolpyruvate + D-Erythrose 4-phosphate <=> 2-Dehydro-3-deoxy-D-arabino-heptonate 7-phosphate. Phosphoenolpyruvate + D-Erythrose 4-phosphate + H2O <=> 2-Dehydro-3-deoxy-D-arabino-heptonate 7-phosphate + Orthophosphate (R01826, EC 2.5.1.54). Catalysed by 3-deoxy-7-phosphoheptulonate synthase: aroG (SNAG_0535), aroF (SNAG_0536).
Step 2: 2-Dehydro-3-deoxy-D-arabino-heptonate 7-phosphate <=> 3-Dehydroquinate. 2-Dehydro-3-deoxy-D-arabino-heptonate 7-phosphate <=> 3-Dehydroquinate + Orthophosphate (R03083, EC 4.2.3.4). Catalysed by 3-dehydroquinate synthase: aroB (SNAG_0711).
Step 3: 3-Dehydroquinate <=> 3-Dehydroshikimate. 3-Dehydroquinate <=> 3-Dehydroshikimate + H2O (R03084, EC 4.2.1.10). Catalysed by 3-dehydroquinate dehydratase I: aroD (SNAG_0709).
Step 4: 3-Dehydroshikimate <=> Shikimate. Reaction R02413. No gene is listed for this step.
Step 5: Shikimate <=> Shikimate 3-phosphate. ATP + Shikimate <=> ADP + Shikimate 3-phosphate (R02412, EC 2.7.1.71). Catalysed by shikimate kinase: aroK (SNAG_0718).
Step 6: Shikimate 3-phosphate <=> 5-O-(1-Carboxyvinyl)-3-phosphoshikimate. Phosphoenolpyruvate + Shikimate 3-phosphate <=> Orthophosphate + 5-O-(1-Carboxyvinyl)-3-phosphoshikimate (R03460, EC 2.5.1.19). Catalysed by 3-phosphoshikimate 1-carboxyvinyltransferase: aroA (SNAG_0717).
Step 7: 5-O-(1-Carboxyvinyl)-3-phosphoshikimate <=> Chorismate. 5-O-(1-Carboxyvinyl)-3-phosphoshikimate <=> Chorismate + Orthophosphate (R01714, EC 4.2.3.5). Catalysed by chorismate synthase: aroC (SNAG_0712).

C5 isoprenoid biosynthesis, mevalonate pathway (module M00095, partly present)
Step 1: Acetyl-CoA <=> Acetoacetyl-CoA. 2 Acetyl-CoA <=> CoA + Acetoacetyl-CoA (R00238, EC 2.3.1.9). Catalysed by acetyl-CoA C-acetyltransferase: thlA (SNAG_1866).
Step 2: Acetoacetyl-CoA + Acetyl-CoA <=> (S)-3-Hydroxy-3-methylglutaryl-CoA. (S)-3-Hydroxy-3-methylglutaryl-CoA + CoA <=> Acetyl-CoA + H2O + Acetoacetyl-CoA (R01978, EC 2.3.3.10). Catalysed by hydroxymethylglutaryl-CoA synthase: pksG (SNAG_1502).
Step 3: (S)-3-Hydroxy-3-methylglutaryl-CoA <=> (R)-Mevalonate. Reaction R02082. No gene is listed for this step.
Step 4: (R)-Mevalonate <=> (R)-5-Phosphomevalonate. ATP + (R)-Mevalonate <=> ADP + (R)-5-Phosphomevalonate (R02245, EC 2.7.1.36). Catalysed by mevalonate kinase: SNAG_1575.
Step 5: (R)-5-Phosphomevalonate <=> (R)-5-Diphosphomevalonate. ATP + (R)-5-Phosphomevalonate <=> ADP + (R)-5-Diphosphomevalonate (R03245, EC 2.7.4.2). Catalysed by phosphomevalonate kinase: SNAG_1573.
Step 6: (R)-5-Diphosphomevalonate <=> Isopentenyl diphosphate. ATP + (R)-5-Diphosphomevalonate <=> ADP + Orthophosphate + Isopentenyl diphosphate + CO2 (R01121, EC 4.1.1.33). Catalysed by diphosphomevalonate decarboxylase: thrB_2 (SNAG_1574).
Step 7: Isopentenyl diphosphate <=> Dimethylallyl diphosphate (R01123, EC 5.3.3.2). Catalysed by isopentenyl-diphosphate Delta-isomerase: fni (SNAG_1572).

Trehalose biosynthesis, D-glucose-1P => trehalose (module M00565, partly present)
Step 1: D-Glucose 1-phosphate <=> ADP-glucose. ATP + D-Glucose 1-phosphate <=> Diphosphate + ADP-glucose (R00948, EC 2.7.7.27). Catalysed by glucose-1-phosphate adenylyltransferase: glgC (SNAG_0970), glgD (SNAG_0971).
Step 2: ADP-glucose <=> Amylose. ADP-glucose + Amylose <=> ADP + Amylose (R02421, EC 2.4.1.21). Catalysed by starch synthase: glgA (SNAG_0972).
Step 3: Amylose <=> Starch (R02110, EC 2.4.1.18). Catalysed by 1,4-alpha-glucan branching enzyme: glgB (SNAG_0969).
Step 4: Starch <=> Maltodextrin. Reaction R11261. No gene is listed for this step.
Step 5: Maltodextrin <=> 1-alpha-D-[(1->4)-alpha-D-Glucosyl](n-1)-alpha-D-glucopyranoside. Reaction R01824. No gene is listed for this step.
Step 6: 1-alpha-D-[(1->4)-alpha-D-Glucosyl](n-1)-alpha-D-glucopyranoside <=> alpha,alpha-Trehalose. Reaction R11256. No gene is listed for this step.

Ornithine-ammonia cycle (module M00978, partly present)
Step 1: Ammonia <=> L-Glutamine. ATP + L-Glutamate + Ammonia <=> ADP + Orthophosphate + L-Glutamine (R00253, EC 6.3.1.2). Catalysed by glutamine synthetase: glnA (SNAG_0390).
Step 2: L-Glutamine <=> Carbamoyl phosphate. 2 ATP + L-Glutamine + HCO3- + H2O <=> 2 ADP + Orthophosphate + L-Glutamate + Carbamoyl phosphate (R00575, EC 6.3.5.5). Catalysed by carbamoyl-phosphate synthase large subunit: carB (SNAG_1266); carbamoyl-phosphate synthase small subunit: carA (SNAG_1267).
Step 3: Carbamoyl phosphate <=> L-Citrulline. Carbamoyl phosphate + L-Ornithine <=> Orthophosphate + L-Citrulline (R01398, EC 2.1.3.3). Catalysed by ornithine carbamoyltransferase: arcB (SNAG_1803).
Step 4: L-Citrulline <=> N-(L-Arginino)succinate. Reaction R01954. No gene is listed for this step.
Step 5: N-(L-Arginino)succinate <=> L-Arginine. Reaction R01086. No gene is listed for this step.
Step 6: L-Arginine <=> CO2 + Ammonia. Reaction R13308. No gene is listed for this step.

Phenylalanine biosynthesis, chorismate => phenylpyruvate => phenylalanine (module M00024, partly present)
Step 1: Chorismate <=> Prephenate (R01715, EC 5.4.99.5). Catalysed by chorismate mutase: SNAG_1260.
Step 2: Prephenate <=> Phenylpyruvate. Prephenate <=> Phenylpyruvate + H2O + CO2 (R01373, EC 4.2.1.51). Catalysed by prephenate dehydratase: pheA (SNAG_0719).
Step 3: Phenylpyruvate <=> L-Phenylalanine. Reaction R00694. No gene is listed for this step.

Further reactions
  (S)-3-Hydroxy-3-methylglutaryl-CoA <=> (R)-Mevalonate. (R)-Mevalonate + CoA + 2 NAD+ <=> (S)-3-Hydroxy-3-methylglutaryl-CoA + 2 NADH + 2 H+ (R02081, EC 1.1.1.88). Catalysed by hydroxymethylglutaryl-CoA reductase: mvaA (SNAG_1501).
  Protoporphyrin <=> Heme. Protoporphyrin + Fe2+ <=> Heme + 2 H+ (R00310, EC 4.98.1.1). Catalysed by protoporphyrin/coproporphyrin ferrochelatase: hemH (SNAG_1068).
  2-Phosphoglycolate <=> Glycolate. 2-Phosphoglycolate + H2O <=> Glycolate + Orthophosphate (R01334, EC 3.1.3.18). Catalysed by phosphoglycolate phosphatase: SNAG_1777.
  Glycine <=> L-Serine. 5,10-Methylenetetrahydrofolate + Glycine + H2O <=> Tetrahydrofolate + L-Serine (R00945, EC 2.1.2.1). Catalysed by glycine hydroxymethyltransferase: glyA (SNAG_1054).
  Glycine <=> Ammonia. Glycine + Tetrahydrofolate + NAD+ <=> 5,10-Methylenetetrahydrofolate + Ammonia + CO2 + NADH + H+ (R01221, EC 1.4.1.27). Catalysed by dihydrolipoyl dehydrogenase: SNAG_0996.
  5-Amino-6-(5'-phospho-D-ribitylamino)uracil <=> 5-Amino-6-(1-D-ribitylamino)uracil. 5-Amino-6-(5'-phospho-D-ribitylamino)uracil + H2O <=> 5-Amino-6-(1-D-ribitylamino)uracil + Orthophosphate (R07280, EC 3.1.3.104). Catalysed by 5-amino-6-(5-phospho-D-ribitylamino)uracil phosphatase: yidA_1 (SNAG_0290).
  Riboflavin <=> FMN. ATP + Riboflavin <=> ADP + FMN (R00549, EC 2.7.1.26). Catalysed by riboflavin kinase / FMN adenylyltransferase: ribF (SNAG_0903).
  FMN <=> FAD. ATP + FMN <=> Diphosphate + FAD (R00161, EC 2.7.7.2). Catalysed by riboflavin kinase / FMN adenylyltransferase: ribF.
  D-Fructose 6-phosphate <=> D-Mannose 6-phosphate. D-Mannose 6-phosphate <=> D-Fructose 6-phosphate (R00772, EC 5.3.1.8). Catalysed by mannose-6-phosphate isomerase: gmuF (SNAG_1362).
  Anthraniloyl-CoA <=> 2-Methylquinolin-4-ol. Anthraniloyl-CoA + 2 Malonyl-CoA <=> 2-Methylquinolin-4-ol + 3 CO2 + 3 CoA (R12049, EC 2.3.1.-). Catalysed by acyl carrier protein: acpP (SNAG_0089), acpA_2 (SNAG_1548).
  Indoleglycerol phosphate <=> Indole. Indoleglycerol phosphate <=> Indole + D-Glyceraldehyde 3-phosphate (R02340, EC 4.2.1.20). Catalysed by tryptophan synthase alpha chain: trpA; tryptophan synthase beta chain: trpB_1, trpB_2.
  L-Methionine <=> S-Adenosyl-L-methionine. Orthophosphate + Diphosphate + S-Adenosyl-L-methionine <=> ATP + L-Methionine + H2O (R00177, EC 2.5.1.6). Catalysed by S-adenosylmethionine synthetase: metK (SNAG_1339).
  dTDP-4-dehydro-beta-L-rhamnose <=> dTDP-L-rhamnose. dTDP-L-rhamnose + NADP+ <=> dTDP-4-dehydro-beta-L-rhamnose + NADPH + H+ (R02777, EC 1.1.1.133). Catalysed by dTDP-4-dehydrorhamnose reductase: rmlD (SNAG_1589).
  L-Arogenate <=> L-Phenylalanine. L-Arogenate <=> L-Phenylalanine + H2O + CO2 (R00691, EC 4.2.1.51). Catalysed by prephenate dehydratase: pheA.
  trans,trans-Farnesyl diphosphate <=> di-trans,poly-cis-Undecaprenyl diphosphate. trans,trans-Farnesyl diphosphate + 8 Isopentenyl diphosphate <=> di-trans,poly-cis-Undecaprenyl diphosphate + 8 Diphosphate (R06447, EC 2.5.1.31). Catalysed by undecaprenyl diphosphate synthase: uppS (SNAG_1668).
  Acyl-carrier protein + Malonyl-CoA <=> Malonyl-[acyl-carrier protein]. Malonyl-CoA + Acyl-carrier protein <=> CoA + Malonyl-[acyl-carrier protein] (R01626, EC 2.3.1.39). Catalysed by [acyl-carrier-protein] S-malonyltransferase: fabD (SNAG_1546).
  Acetyl-CoA <=> Malonyl-CoA. ATP + Acetyl-CoA + HCO3- <=> ADP + Orthophosphate + Malonyl-CoA (R00742, EC 6.4.1.2). Catalysed by acetyl-CoA carboxylase, biotin carboxylase subunit: accC (SNAG_1541); acetyl-CoA carboxylase carboxyl transferase subunit alpha: accA (SNAG_1539); acetyl-CoA carboxylase carboxyl transferase subunit beta: accD (SNAG_1540); acetyl-CoA carboxylase biotin carboxyl carrier protein: accB (SNAG_1543).
  Malonyl-CoA <=> Dodecanoyl-[acyl-carrier protein]. Malonyl-CoA + Acetyl-CoA <=> Dodecanoyl-[acyl-carrier protein] (R11671). Catalysed by 3-oxoacyl-[acyl-carrier protein] reductase: cpnA (SNAG_1213), fabG (SNAG_1545); [acyl-carrier-protein] S-malonyltransferase: fabD.
  Pyruvate <=> Phosphoenolpyruvate. ATP + Pyruvate <=> ADP + Phosphoenolpyruvate (R00200, EC 2.7.1.40). Catalysed by pyruvate kinase: pyk (SNAG_1148).
  Pyruvate <=> Acetyl-CoA. Pyruvate + CoA + NAD+ <=> Acetyl-CoA + CO2 + NADH + H+ (R00209, EC 1.2.1.104). Catalysed by pyruvate dehydrogenase E1 component subunit alpha: acoA (SNAG_0993); pyruvate dehydrogenase E1 component subunit beta: bfmBAB (SNAG_0994); dihydrolipoyl dehydrogenase: SNAG_0996; pyruvate dehydrogenase E2 component (dihydrolipoyllysine-residue acetyltransferase): pdhC (SNAG_0995).
  Dimethylallyl diphosphate <=> tRNA containing 6-isopentenyladenosine. Dimethylallyl diphosphate + tRNA adenine <=> Diphosphate + tRNA containing 6-isopentenyladenosine (R01122, EC 2.5.1.75). Catalysed by tRNA dimethylallyltransferase: miaA (SNAG_0661).
  (S)-2-Acetolactate <=> (R)-Acetoin. (S)-2-Acetolactate <=> (R)-Acetoin + CO2 (R02948, EC 4.1.1.5). Catalysed by acetolactate decarboxylase: aldC (SNAG_0698).
  L-Valine <=> 3-Methyl-2-oxobutanoic acid. L-Valine + Pyruvate <=> 3-Methyl-2-oxobutanoic acid + L-Alanine (R01215, EC 2.6.1.66). Catalysed by alanine-synthesizing transaminase: alaA (SNAG_0303).
  2-Oxoglutarate <=> Succinyl-CoA. 2-Oxoglutarate + CoA + NAD+ <=> Succinyl-CoA + CO2 + NADH + H+ (R08549, EC 1.2.1.105). Catalysed by dihydrolipoyl dehydrogenase: SNAG_0996.
  L-Glutamate <=> L-Glutamyl 5-phosphate. ATP + L-Glutamate <=> ADP + L-Glutamyl 5-phosphate (R00239, EC 2.7.2.11). Catalysed by glutamate 5-kinase: proB (SNAG_1241).
  3-Phospho-D-glycerate <=> 3-Phospho-D-glyceroyl phosphate. ATP + 3-Phospho-D-glycerate <=> ADP + 3-Phospho-D-glyceroyl phosphate (R01512, EC 2.7.2.3). Catalysed by phosphoglycerate kinase: pgk (SNAG_0387).
  L-Serine <=> Pyruvate. L-Serine <=> Pyruvate + Ammonia (R00220, EC 4.3.1.17, 4.3.1.19). Catalysed by L-serine dehydratase: sdhB (SNAG_1775), sdhA (SNAG_1776); threonine dehydratase: tdcB (SNAG_1623).
  L-Serine <=> O-Phospho-L-serine. O-Phospho-L-serine + H2O <=> L-Serine + Orthophosphate (R00582, EC 3.1.3.3). Catalysed by phosphoserine phosphatase: serB (SNAG_0973).
